A KEGG organism pathway
Organism: Xanthomonas oryzae pv. oryzicola CFBP7342 (Prokaryotes > Bacteria > other Gammaproteobacteria > Xanthomonas)
The steps and any description are KEGG's general ones. This genome's genes are matched to them by orthology.
Only part of this genome's gene assignments is listed here.

Reactions:
  2-Oxo-2,3-dihydrofuran-5-acetate => 3-Oxoadipate. 2-Oxo-2,3-dihydrofuran-5-acetate + H2O <=> 3-Oxoadipate (R02991, EC 3.1.1.24). Catalysed by 3-oxoadipate enol-lactonase: BE73_00820.
  3-Oxoadipyl-CoA => Succinyl-CoA + Acetyl-CoA. Succinyl-CoA + Acetyl-CoA <=> CoA + 3-Oxoadipyl-CoA (R00829, EC 2.3.1.16, 2.3.1.174). Catalysed by acetyl-CoA acyltransferase: BE73_11615; 3-oxoadipyl-CoA thiolase: BE73_00800.
  3,4-Dihydroxybenzoate => 3-Carboxy-cis,cis-muconate. 3,4-Dihydroxybenzoate + Oxygen <=> 3-Carboxy-cis,cis-muconate (R01631, EC 1.13.11.3). Catalysed by protocatechuate 3,4-dioxygenase, alpha subunit: BE73_00810; protocatechuate 3,4-dioxygenase, beta subunit: BE73_00805.
  3-Carboxy-cis,cis-muconate => 2-Carboxy-2,5-dihydro-5-oxofuran-2-acetate. 2-Carboxy-2,5-dihydro-5-oxofuran-2-acetate <=> 3-Carboxy-cis,cis-muconate (R03307, EC 5.5.1.2). Catalysed by 3-carboxy-cis,cis-muconate cycloisomerase: BE73_00815.
  2-Carboxy-2,5-dihydro-5-oxofuran-2-acetate <=> 2-Oxo-2,3-dihydrofuran-5-acetate. 2-Carboxy-2,5-dihydro-5-oxofuran-2-acetate <=> 2-Oxo-2,3-dihydrofuran-5-acetate + CO2 (R03470, EC 4.1.1.44). Catalysed by 4-carboxymuconolactone decarboxylase: BE73_00825.
  Parapyruvate => Pyruvate. Parapyruvate <=> 2 Pyruvate (R00008, EC 4.1.3.17). Catalysed by 4-hydroxy-4-methyl-2-oxoglutarate aldolase: BE73_22470.
  4-Hydroxybenzoate <=> 3,4-Dihydroxybenzoate. 4-Hydroxybenzoate + Oxygen + NADPH + H+ <=> 3,4-Dihydroxybenzoate + NADP+ + H2O (R01298, EC 1.14.13.2). Catalysed by p-hydroxybenzoate 3-monooxygenase: BE73_00750.
  3-Hydroxypimeloyl-CoA => 3-Oxopimeloyl-CoA. 3-Hydroxypimeloyl-CoA + NAD+ <=> 3-Oxopimeloyl-CoA + NADH + H+ (R05305, EC 1.1.1.35). Catalysed by 3-hydroxyacyl-CoA dehydrogenase / enoyl-CoA hydratase / 3-hydroxybutyryl-CoA epimerase: BE73_06850; 3-hydroxyacyl-CoA dehydrogenase: BE73_11620.
  3-Oxopimeloyl-CoA => Glutaryl-CoA. 3-Oxopimeloyl-CoA + CoA <=> Glutaryl-CoA + Acetyl-CoA (R05586, EC 2.3.1.16). Catalysed by acetyl-CoA acyltransferase: BE73_11615.
  Glutaryl-CoA => Crotonoyl-CoA. Glutaryl-CoA + Electron-transferring flavoprotein <=> Crotonoyl-CoA + Reduced electron-transferring flavoprotein + CO2 (R02488, EC 1.3.8.6). Catalysed by glutaryl-CoA dehydrogenase: BE73_07725.
  Crotonoyl-CoA => (S)-3-Hydroxybutanoyl-CoA. (S)-3-Hydroxybutanoyl-CoA <=> Crotonoyl-CoA + H2O (R03026, EC 4.2.1.17). Catalysed by 3-hydroxyacyl-CoA dehydrogenase / enoyl-CoA hydratase / 3-hydroxybutyryl-CoA epimerase: BE73_06850.
  Acetoacetyl-CoA => Acetyl-CoA. 2 Acetyl-CoA <=> CoA + Acetoacetyl-CoA (R00238, EC 2.3.1.16, 2.3.1.9). Catalysed by acetyl-CoA C-acetyltransferase: BE73_07005, BE73_22880; acetyl-CoA acyltransferase: BE73_11615.
  (1E)-4-Oxobut-1-ene-1,2,4-tricarboxylate => 4-Carboxy-4-hydroxy-2-oxoadipate. 4-Carboxy-4-hydroxy-2-oxoadipate <=> (1E)-4-Oxobut-1-ene-1,2,4-tricarboxylate + H2O (R04478, EC 4.2.1.83). Catalysed by 4-oxalmesaconate hydratase: BE73_22480.
  4-Carboxy-4-hydroxy-2-oxoadipate <=> Oxaloacetate + Pyruvate (R00350, EC 4.1.3.17). Catalysed by 4-hydroxy-4-methyl-2-oxoglutarate aldolase: BE73_22470.
  (1E)-4-Oxobut-1-ene-1,2,4-tricarboxylate <=> (1E,3E)-4-Hydroxybuta-1,3-diene-1,2,4-tricarboxylate (R07839, EC 5.3.2.8). Catalysed by 4-oxalomesaconate tautomerase: BE73_22475.

The pathway described above: Benzoate degradation - Xanthomonas oryzae pv. oryzicola CFBP7342
KEGG pathway xoz00362
Class: Metabolism > Xenobiotics biodegradation and metabolism
